# Cardiolipin Biosynthesis CL(20:3(11Z,14Z,17Z)/20:5(5Z,8Z,11Z,14Z,17Z)/18:1(9Z)/18:4(6Z,9Z,12Z,15Z)) (SMP0251753)

Organism: Homo sapiens
Category: Metabolite Pathway / Metabolic

## Reactions among these elements
1. Dihydroxyacetone phosphate + NADH => Glycerol 3-phosphate + NAD; catalysed by Glycerol-3-phosphate dehydrogenase [NAD(+)], cytoplasmic (GPD1)

## Proteins
Glycerol-3-phosphate dehydrogenase [NAD(+)], cytoplasmic (GPD1, P21695); 1-Acyl-sn-glycerol-3-phosphate acyltransferase epsilon (AGPAT5, Q9NUQ2); Phosphatidate cytidylyltransferase 2 (CDS2, O95674); CDP-diacylglycerol--glycerol-3-phosphate 3-phosphatidyltransferase, mitochondrial (PGS1, Q32NB8); Phosphatidylglycerophosphatase and protein-tyrosine phosphatase 1 (PTPMT1, Q8WUK0); Cardiolipin synthase (CRLS1, Q9UJA2); Glycerol-3-phosphate acyltransferase

## Genes in the diagram
GPAM

## Metabolites
Coenzyme A; Cytidine monophosphate; Cytidine triphosphate; Dihydroxyacetone phosphate; Eicosapentaenoyl-CoA; Eicosatrienoyl-CoA; Glycerol 3-phosphate; Hydrogen Ion; NAD; NADH; PG(16:0/16:0); Phosphate; Pyrophosphate; Water

## Summary
Cardiolipin (CL) is an important component of the inner mitochondrial membrane where it constitutes about 20% of the total lipid composition. It is essential for the optimal function of numerous enzymes that are involved in mitochondrial energy metabolism (Wikipedia). Cardiolipin biosynthesis occurs mainly in the mitochondria, but there also exists an alternative synthesis route for CDP-diacylglycerol that takes place in the endoplasmic reticulum. This second route may supplement this pathway. All membrane-localized enzymes are coloured dark green in the image. First, dihydroxyacetone phosphate (or glycerone phosphate) from glycolysis is used by the cytosolic enzyme glycerol-3-phosphate dehydrogenase [NAD(+)] to synthesize sn-glycerol 3-phosphate. Second, the mitochondrial outer membrane enzyme glycerol-3-phosphate acyltransferase esterifies an acyl-group to the sn-1 position of sn-glycerol 3-phosphate to form 1-acyl-sn-glycerol 3-phosphate (lysophosphatidic acid or LPA). Third, the enzyme 1-acyl-sn-glycerol-3-phosphate acyltransferase converts LPA into phosphatidic acid (PA or 1,2-diacyl-sn-glycerol 3-phosphate) by esterifying an acyl-group to the sn-2 position of the glycerol backbone. PA is then transferred to the inner mitochondrial membrane to continue cardiolipin synthesis. Fourth, magnesium-dependent phosphatidate cytidylyltransferase catalyzes the conversion of PA into CDP-diacylglycerol. Fifth, CDP-diacylglycerol--glycerol-3-phosphate 3-phosphatidyltransferase synthesizes phosphatidylglycerophosphate (PGP). Sixth, phosphatidylglycerophosphatase and protein-tyrosine phosphatase dephosphorylates PGP to form phosphatidylglycerol (PG). Last, cardiolipin synthase catalyzes the synthesis of cardiolipin by transferring a phosphatidyl group from a second CDP-diacylglycerol to PG. It requires a divalent metal cation cofactor.

## References
PMID 16678169, PMID 21173190, PMID 22409430, PMID 18238778, PMID 16460752, PMID 24549054, PMID 7772607, PMID 14702039, PMID 17974005